GCA_030284685.1 (dienerlab/2026_strain_course): S-methyl-5'-thioadenosine degradation IV
Organism: an organism or community that the file does not name
4 reactions and 1 gene.

reaction | equation | compartment | EC | gene rule | PMID
rxn00143_c0: S-Adenosyl-L-homocysteine homocysteinylribohydrolase | H2O + S-Adenosyl-homocysteine <-> Adenine + S-Ribosylhomocysteine | cytosol | 3.2.2.9 | JASUZV010000008_1_36 | -
rxn01021_c0: Methylthioadenosine methylthioribohydrolase | H2O + 5-Methylthioadenosine <-> Adenine + 5-Methylthio-D-ribose | cytosol | 3.2.2.9 | JASUZV010000008_1_36 | -
rxn08013_c0: 5'-deoxyadenosine nuclosidase | H2O + 5'-Deoxyadenosine <-> Adenine + 5'-deoxyribose | cytosol | 3.2.2.9 | JASUZV010000008_1_36 | -
rxn13649_c0: 5'-deoxyadenosine nuclosidase | H2O + 5'-Deoxyadenosine <-> Adenine + 5-Deoxy-D-ribose | cytosol | 3.2.2.9 | JASUZV010000008_1_36 | -